yl_perox_manipulated (erik40021/Modeling_iGEM): Other Amino Acid Metabolism
Organism: an organism or community that the file does not name
11 reactions.

- 4_Aminobutanal + H2O + NAD+ → 2 H + 4_Aminobutanoate + Nicotinamide adenine dinucleotide reduced in the mitochondrion. Aminobutyraldehyde dehydrogenase mitochondrial (EC 1.2.1.-, 1.2.1.19, 1.2.1.3), no gene assigned.
- H2O + O2 + N_Acetylputrescine → Ammonium + Hydrogen_peroxide + N4_Acetylaminobutanal in the cytoplasm. N acetylputrescine oxygen oxireductase deaminating (EC 1.4.3.4), no gene assigned.
- Hydrogen_peroxide + 2 Reduced_glutathione ⇌ 2 H2O + Oxidized_glutathione in the cytoplasm. glutathione peridoxase, no gene assigned.
- H + Nicotinamide adenine dinucleotide phosphate reduced + Oxidized_glutathione → NADP+ + 2 Reduced_glutathione in the cytoplasm. glutathione oxidoreductase, no gene assigned.
- L_Alanine + Reduced_glutathione → Cys_Gly + 5 L Glutamyl L alanine in the cytoplasm. g glutamyltransferase (EC 2.3.2.2), no gene assigned.
- H2O + NAD+ + N4_Acetylaminobutanal → 2 H + Nicotinamide adenine dinucleotide reduced + 4_Acetamidobutanoate in the cytoplasm. N4 AcetylaminobutanalNAD oxidoreductase (EC 1.2.1.3), no gene assigned.
- H2O + 4_Acetamidobutanoate → 4_Aminobutanoate + Acetate in the cytoplasm. 4 acetamidobutyrate deacetylase (EC 3.5.1.63), no gene assigned.
- 2 H2O + alpha_Aminopropiononitrile → L_Alanine + Ammonium in the cytoplasm. nitrilase (EC 3.5.5.1), no gene assigned.
- 2 H2O + gamma Amino gamma cyanobutanoate → L_Glutamate + Ammonium in the cytoplasm. nitrilase (EC 3.5.5.1), no gene assigned.
- ATP + L_Glutamate + L_Cysteine → H + Phosphate + ADP + gamma L Glutamyl L cysteine in the cytoplasm. gamma glutamylcysteine synthetase (EC 6.3.2.2), no gene assigned.
- ATP + Glycine + gamma L Glutamyl L cysteine → H + Phosphate + ADP + Reduced_glutathione in the cytoplasm. glutathione synthetase (EC 6.3.2.3), no gene assigned.